Organism: Bos taurus
Category: Metabolite Pathway / Metabolic
Propagated by homology from SMP0022280

Description:
A triglyceride (TG, triacylglycerol, TAG, or triacylglyceride) is an ester derived from glycerol and three fatty acids. Triglycerides are the main constituents of body fat in humans and other animals, as well as vegetable fat. They are also present in the blood to enable the bidirectional transference of adipose fat and blood glucose from the liver, and are a major component of human skin oils. (Wikipedia) De novo biosynthesis of triglycerides is also known as the phosphatidic acid pathway, and it is mainly associated with the liver and adipose tissue. All membrane-localized enzymes are coloured dark green in the image. First, dihydroxyacetone phosphate (or glycerone phosphate) from glycolysis is used by the cytosolic enzyme glycerol-3-phosphate dehydrogenase [NAD(+)] to synthesize sn-glycerol 3-phosphate. Second, the mitochondrial outer membrane enzyme glycerol-3-phosphate acyltransferase esterifies an acyl-group to the sn-1 position of sn-glycerol 3-phosphate to form 1-acyl-sn-glycerol 3-phosphate (lysophosphatidic acid or LPA). The next three steps are localized to the endoplasmic reticulum membrane. The enzyme 1-acyl-sn-glycerol-3-phosphate acyltransferase converts LPA into phosphatidic acid (1,2-diacyl-sn-glycerol 3-phosphate) by esterifying an acyl-group to the sn-2 position of the glycerol backbone. Next, magnesium-dependent phosphatidate phosphatase catalyzes the conversion of phosphatidic acid into diacylglycerol. Last, the enzyme diacylglycerol O-acyltransferase synthesizes triacylglycerol from diacylglycerol and a fatty acyl-CoA.

Reactions among these elements:
1. Dihydroxyacetone phosphate + NADH => Glycerol 3-phosphate + NAD; catalyst: Glycerol-3-phosphate dehydrogenase [NAD(+)], cytoplasmic (GPD1)
2. Oleoyl-CoA + Glycerol 3-phosphate => Coenzyme A + LysoPA(18:1(9Z)/0:0); catalyst: Glycerol-3-phosphate acyltransferase (GNPAT), glycerol-3-phosphate acyltransferase
3. LysoPA(18:1(9Z)/0:0) + cis-Vaccenoyl-CoA => Coenzyme A + PA(18:1(9Z)/18:1(11Z)); catalyst: 1-Acyl-sn-glycerol-3-phosphate acyltransferase
4. PA(18:1(9Z)/18:1(11Z)) + Water => DG(18:1(9Z)/18:1(11Z)/0:0) + Phosphate; catalyst: Phosphatidate phosphatase
5. DG(18:1(9Z)/18:1(11Z)/0:0) + Gondoyl-CoA => TG(18:1(9Z)/18:1(11Z)/20:1(11Z)) + Coenzyme A; catalyst: Diacylglycerol O-acyltransferase

Proteins:
Glycerol-3-phosphate dehydrogenase [NAD(+)], cytoplasmic (GPD1, Q5EA88)

Metabolites:
cis-Vaccenoyl-CoA; Coenzyme A; DG(18:1(9Z)/18:1(11Z)/0:0); Dihydroxyacetone phosphate; Glycerol 3-phosphate; Gondoyl-CoA; Hydrogen Ion; LysoPA(18:1(9Z)/0:0); NAD; NADH; Oleoyl-CoA; PA(18:1(9Z)/18:1(11Z)); Phosphate; TG(18:1(9Z)/18:1(11Z)/20:1(11Z)); Water

References:
PMID 16305752, PMID 16276094, PMID 11860120, PMID 19393038, PMID 11827942, PMID 12077321

Pathway: De Novo Triacylglycerol Biosynthesis TG(18:1(9Z)/18:1(11Z)/20:1(11Z)) (SMP0155103)